Propanoate metabolism in Streptococcus pyogenes serotype M12 (strain MGAS2096)
Subsystem of Path2Models BMID000000141483, a genome-scale metabolic model of Streptococcus pyogenes serotype M12 (strain MGAS2096). It holds 8 reactions and 17 genes.
The model assigns no subsystems; reactions are grouped by the KEGG pathway of their KEGG reaction, so a group may be only a fragment of its pathway. Arrows are two-way because the pipeline did not curate directions.

- H(+) + malonyl-CoA(5-) + ADP + phosphate <-> acetyl-CoA(4-) + ATP + bicarbonate in the intracellular. Acetyl-CoA:carbon-dioxide ligase (ADP-forming) (EC 6.4.1.2), encoded by MGAS2096_Spy1511 or MGAS2096_Spy1512 or MGAS2096_Spy1513 or MGAS2096_Spy1515 or MGAS2096_Spy1516.
- CoA + acetoacetyl-CoA(4-) <-> 2 acetyl-CoA(4-) in the intracellular. Acetyl-CoA:acetyl-CoA C-acetyltransferase (EC 2.3.1.16, 2.3.1.9), encoded by MGAS2096_Spy0123 or MGAS2096_Spy0451 or MGAS2096_Spy1365.
- acetoacetate + acetyl-CoA(4-) <-> acetoacetyl-CoA(4-) + acetate in the intracellular. Acetoacetyl-CoA:acetate CoA-transferase (EC 2.8.3.8), encoded by MGAS2096_Spy0124 or MGAS2096_Spy0125 or MGAS2096_Spy1366 or MGAS2096_Spy1367.
- ATP + propionate <-> propanoyl phosphate + ADP in the intracellular. ATP:propanoate phosphotransferase (EC 2.7.2.1, 2.7.2.15), encoded by MGAS2096_Spy0097.
- CoA + propanoyl phosphate <-> propionyl-CoA(4-) + phosphate in the intracellular. propanoyl-CoA:phosphate propanoyltransferase (EC 2.3.1.8, 2.3.1.n10), encoded by MGAS2096_Spy0926.
- formate + propionyl-CoA(4-) <-> CoA + 2-oxobutanoate in the intracellular. propanoyl-CoA:formate C-propanoyltransferase (EC 2.3.1.54), encoded by MGAS2096_Spy1594 or MGAS2096_Spy1777.
- H(+) + NADH(2-) + 2-oxobutanoate <-> 2-hydroxybutyrate + NAD(+) in the intracellular. 2-Hydroxybutyrate:NAD+ oxidoreductase (EC 1.1.1.27), encoded by MGAS2096_Spy0947.
- H(+) + NADH(2-) + propanal <-> propan-1-ol + NAD(+) in the intracellular. Propane-1,3-diol:NAD+ 1-oxidoreductase (EC 1.1.1.1, 1.1.1.202), no gene assigned.

Genes: MGAS2096_Spy0123, MGAS2096_Spy0451, MGAS2096_Spy1365, MGAS2096_Spy1511, MGAS2096_Spy1512, MGAS2096_Spy1513, MGAS2096_Spy1515, MGAS2096_Spy1516, MGAS2096_Spy0926, MGAS2096_Spy1594, MGAS2096_Spy1777, MGAS2096_Spy0097, MGAS2096_Spy0124, MGAS2096_Spy0125, MGAS2096_Spy1366, MGAS2096_Spy1367, MGAS2096_Spy0947